154046.226 (emmamglass/ProbioticsAndWomensHealth), a genome-scale metabolic model of Hungatella hathewayi: subsystems with one or two reactions
The model file names no subsystems; reactions are grouped by the subsystem or pathway that their identifiers have in BiGG, VMH, KEGG or MetaCyc, so a group may be only a fragment of its pathway.
Gene identifiers with a prefix, such as vir:X953_15095, appear to be sequence matches in KEGG and can belong to other species.

Steroid hormone biosynthesis
1. Estrone 3-sulfate sulfohydrolase (rxn02798_c), EC 3.1.6.1, 3.1.6.2
   Estrone 3-sulfate + H2O -> Estrone + Sulfate + H+  (cytosol)
   Genes: vir:X953_15095 or capr:EQM14_02105 or paej:H70737_17455 or phl:KKY_3092 or bhan:CGC63_03295 or pbk:Back11_42790 or gim:F1728_19830 or pjd:Pjdr2_3275 or meku:HUW50_24170 or ruk:A4V00_18535 or pbas:SMSP2_00826 or now:GBF35_41150 or nen:NCHU2750_53620 or gmr:GmarT_19840 or pbas:SMSP2_01427

lactose degradation II
1. 3-Ketolactose Hydrolase (rxn38162_c), EC 3.2.1.23
   3-Ketolactose + H2O <-> beta-D-Glucose + 3-Keto-beta-D-galactose  (cytosol)
   Genes: csh:Closa_1720 or bpro:PMF13cell1_01278 or pmw:B2K_29645 or lrs:PX52LOC_03356 or alus:STSP2_02529 or byl:A4V09_08790 or cbv:U729_413 or pms:KNP414_03153 or tth:TT_P0220 or tsc:TSC_c19250 or rgn:RGna_12080

Biosynthesis of unsaturated fatty acids
1. rxn07573 (rxn07573_c), EC 1.1.1.-
   3-Oxostearoyl-CoA + NADPH + H+ <-> 3-Hydroxystearoyl-CoA + NADP  (cytosol)
   Genes: lacy:A4V08_21730 or cbol:CGC65_09745 or blas:BSY18_2509 or csh:Closa_0611 or dwd:DSCW_59070 or cbol:CGC65_00395 or spoa:EQM13_17665

Naphthalene degradation
1. Alcohol:Nad+ Oxidoreductase (rxn31891_c), EC 1.1.1.1
   (2-Naphthyl)methanol + NAD <-> 2-Naphthaldehyde + NADH + H+  (cytosol)
   Genes: mmp:MMP0802 or vsc:VSVS12_03338 or ipo:Ilyop_0062 or bfr:BF1290 or rle:pRL100135 or csh:Closa_4287 or dsa:Desal_0467
2. 1-Hydroxymethylnaphthalene:Nad+ Oxidoreductase (rxn04726_c), EC 1.1.1.1
   1-Naphthalenemethanol + NAD <-> 1-Naphthaldehyde + NADH + H+  (cytosol)
   Genes: mmp:MMP0802 or vsc:VSVS12_03338 or ipo:Ilyop_0062 or bfr:BF1290 or rle:pRL100135 or csh:Closa_4287 or dsa:Desal_0467

Retinol metabolism
1. Retinol Dehydrogenase (rxn32074_c), EC 1.1.1.1, 1.1.1.105
   Retinol + NAD <-> Retinal + NADH + H+  (cytosol)
   Genes: mmp:MMP0802 or bfr:BF1290 or rle:pRL100135

Glycosphingolipid biosynthesis - ganglio series
1. N-Acetyl-D-galactosaminyl-(N-acetylneuraminyl)-D-galactosyl-D- glucosylceramide N-acetylhexosaminohydrolase (rxn15478_c), EC 3.2.1.52
   GM2 + H2O <-> N-Acetyl-beta-D-galactosamine + GM3  (cytosol)
   Genes: bbf:BBB_1512 or pprt:ET464_04760 or lbw:C3V36_11690 or pmuc:ING2E5A_2261

Polycyclic aromatic hydrocarbon degradation
1. Cis-4,5-Dihydroxycyclohexa-1(6),2-Diene-1,2-Dicarboxylate:Nad+ Oxidoreductase (rxn03587_c), EC 1.3.1.64
   Phthalate-4,5-cis-dihydrodiol + NAD -> 4,5-Dihydroxyphthalate + NADH + H+  (cytosol)
   Genes: moc:BB934_42765 or del:DelCs14_1659 or are:AL755_04590
2. rxn03920 (rxn03920_c), EC 4.1.2.-
   cis-4-(1'-Hydroxynaphth-2'-yl)-2-oxobut-3-enoate + H2O <-> 1-Hydroxy-2-naphthaldehyde + Pyruvate  (cytosol)
   Genes: mye:AB431_15645

Biotin metabolism
1. Biotin:CoA ligase (AMP-forming) (rxn00792_c), EC 6.2.1.11, 6.3.4.10, 6.3.4.11
   BIOT + ATP -> Biotinyl-5-AMP + PPi  (cytosol)
   Genes: wci:WS105_0555 or csh:Closa_2491
2. Biotinyl-5'-AMP:apo-[carboxylase] ligase (AMP-forming) (rxn06864_c), EC 6.3.4.10, 6.3.4.11, 6.3.4.15
   Apo-[carboxylase] + Biotinyl-5-AMP <-> Holo-[carboxylase] + AMP + 2 H+  (cytosol)
   Genes: wci:WS105_0555 or csh:Closa_2491

Aminoacyl-tRNA biosynthesis
1. Glu-Trna(Gln):L-Glutamine Amido-Ligase(Adp-Forming) (rxn10534_c), EC 6.3.5.7
   Glu-tRNA(Gln) + H2O + ATP + L-Glutamine <-> Gln-tRNA(Gln) + ADP + Phosphate + L-Glutamate + H+  (cytosol)
   Genes: csh:Closa_3355 or ere:EUBREC_1168 or csh:Closa_3354 or csh:Closa_3353
2. Asp-tRNA(Asn):L-glutamine amido-ligase (ADP-forming) (rxn11595_c), EC 6.3.5.6
   Asn-tRNA(Asn) + ADP + Phosphate + L-Glutamate + 2 H+ <-> Asp-tRNA(Asn) + H2O + ATP + L-Glutamine  (cytosol)
   Genes: csh:Closa_3355 or ere:EUBREC_1168 or csh:Closa_3354 or csh:Closa_3353

Biosynthesis of ansamycins
1. 1-deoxy-1-imino-D-erythrose 4-phosphate synthase (rxn38499_c), EC 2.2.1.1
   Aminofructose 6-phosphate + ribose-5-phosphate <-> Iminoerythrose 4-phosphate + Sedoheptulose7-phosphate  (cytosol)
   Genes: bpro:PMF13cell1_01703 or csh:Closa_0072 or tjr:TherJR_2764 or bpro:PMF13cell1_00715 or tep:TepRe1_1669 or rto:RTO_02150 or ccel:CCDG5_1861 or aar:Acear_0283 or apv:Apar_0129 or bpro:PMF13cell1_01704

Arachidonic acid metabolism
1. Glutathione: 15-HPETE oxidoreductase (rxn04841_c), EC 1.11.1.9
   15(S)-HPETE + 2 GSH -> Oxidized glutathione + 15(S)-HETE + H2O  (cytosol)
   Genes: sdn:Sden_2552
2. Glutathione: 5-HPETE oxidoreductase (rxn04840_c), EC 1.11.1.9
   5(S)-HPETE + 2 GSH -> 5-HETE + H2O + Oxidized glutathione  (cytosol)
   Genes: sdn:Sden_2552

Lysine degradation
1. 2,5-Diaminohexanoate:NAD+ oxidoreductase (deaminating) (rxn03204_c), EC 1.4.1.12
   2,5-Diaminohexanoate + H2O + NAD <-> 2-Amino-5-oxohexanoate + NADH + NH3 + H+  (cytosol)
   Genes: csh:Closa_0973
2. 2,5-Diaminohexanoate:NADP+ oxidoreductase (deaminating) (rxn03205_c), EC 1.4.1.12
   H2O + NADP + 2,5-Diaminohexanoate <-> NADPH + NH3 + H+ + 2-Amino-5-oxohexanoate  (cytosol)
   Genes: csh:Closa_0973

D-Arginine and D-ornithine metabolism
1. D-Threo-2,4-Diaminopentanoate:Nadp+ Oxidoreductase(Deaminating) (rxn02931_c), EC 1.4.1.12
   2,4-Diaminopentanoate + H2O + NADP <-> 2-Amino-4-oxopentanoate + NADPH + NH3 + H+  (cytosol)
   Genes: csh:Closa_0973
2. D-threo-2,4-diaminopentanoate:NAD+ oxidoreductase (deaminating) (rxn02930_c), EC 1.4.1.12
   H2O + NAD + 2,4-Diaminopentanoate <-> NADH + NH3 + H+ + 2-Amino-4-oxopentanoate  (cytosol)
   Genes: csh:Closa_0973

Biosynthesis of type II polyketide products
1. R09354 (rxn16195_c)
   Plicamycin -> 4'-keto-mithramycin + 2 H+  (cytosol)
   Genes: ag:CAK50787

pyruvate fermentation to acetate and lactate I
1. Pyruvate Dehydrogenase (rxn30418_c), EC 1.2.1.-, 1.2.1.M10, 1.2.4.1
   NAD + CoA + Pyruvate <-> NADH + CO2 + Acetyl-CoA  (cytosol)
   Genes: csh:Closa_2861 or cbol:CGC65_29370

superpathway of cytosolic glycolysis (plants), pyruvate dehydrogenase and TCA cycle
1. 2-Oxoglutarate dehydrogenase complex (rxn17745_c), EC 1.2.1.M9, 1.2.4.2, 1.8.1.4
   NAD + CoA + 2-Oxoglutarate <-> NADH + CO2 + Succinyl-CoA  (cytosol)
   Genes: csh:Closa_2861 or cbol:CGC65_29370

Taurine and hypotaurine metabolism
1. Acetyl-Coa:Phosphate Acetyltransferase (rxn34298_c), EC 2.3.1.8
   Phosphate + Acetyl-CoA <-> Acetylphosphate + CoA  (cytosol)
   Genes: lacy:A4V08_24205 or spat:A0O21_06450 or rtg:NCTC13098_06494 or rus:RBI_I00814
2. Acetate Kinase (Ec:2.7.2.1) (rxn34299_c), EC 2.7.2.15
   ATP + Acetate <-> ADP + Acetylphosphate  (cytosol)
   Genes: csh:Closa_1894 or csci:HDCHBGLK_02912

beta-Alanine metabolism
1. Malonyl-CoA Decarboxylase (rxn32740_c), EC 4.1.1.9
   H+ + Malonyl-CoA -> CO2 + Acetyl-CoA  (cytosol)
   Genes: sme:SMa0151
2. 3-aminopropanal:NAD+ oxidoreductase (rxn31895_c), EC 1.2.1.-, 1.2.1.19, 1.2.1.3
   3-Aminopropanal + H2O + NAD <-> beta-Alanine + NADH + 2 H+  (cytosol)
   Genes: def:CNY67_02230

Flavone and flavonol biosynthesis
1. beta-D-glucuronoside glucuronosohydrolase (rxn15725_c), EC 3.2.1.31
   Luteolin 7-O-[beta-D-glucuronosyl-(1->2)-beta-D-glucuronide]-4'-O-beta-D- glucuronide + H2O <-> Luteolin 7-O-beta-D-diglucuronide + beta-D-Glucuronic acid  (cytosol)
   Genes: css:Cst_c13910 or lbw:C3V36_12880

glycerol degradation V
1. Phosphoenolpyruvate:glycerone phosphotransferase (rxn00745_c), EC 2.7.1.121
   Glycerone + Phosphoenolpyruvate -> Pyruvate + Glycerone-phosphate  (cytosol)
   Genes: kal:KALB_7569 or amd:AMED_7746

Isoflavonoid biosynthesis
1. 2',7-dihydroxy-4',5'-methylenedioxyisoflavone reductase (rxn38372_c), EC 1.3.1.45
   Vestitone + NADP <-> 2'-Hydroformononetin + NADPH + 2 H+  (cytosol)
   Genes: vni:VIBNI_A1944 or azd:CDA09_07490 or scx:AS200_31770

superpathway of seleno-compound metabolism
1. O3-Acetyl-L-serine acetate-lyase (adding hydrogen sulfide) (rxn35480_c), EC 2.5.1.47
   O-Acetyl-L-serine + Selenide <-> Selenocysteine + Acetate  (cytosol)
   Genes: pfla:Pflav_073950 or cbut:ATN24_11125 or csh:Closa_2227

nylon-6 oligomer degradation
1. N-(6-Aminohexanoyl)-6-aminohexanoate amidohydrolase (rxn00044_c), EC 3.5.1.46
   N-(6-Aminohexanoyl)-6-aminohexanoate + H2O <-> 2 Epsilcapramine  (cytosol)
   Genes: arr:ARUE_c40930

fructoselysine and psicoselysine degradation
1. rxn11510 (rxn11510_c), EC 2.7.1.-, 2.7.1.218
   fructoselysine + ATP <-> Fructoselysine 6-phosphate + ADP + H+  (cytosol)
   Genes: lbw:C3V36_08220

molybdenum cofactor biosynthesis
1. ATP:molybdopterin adenylyltransferase (rxn16574_c), EC 2.7.7.75
   Molybdopterin + ATP <-> 5'-O-{[({[(5aR,8R,9aR)-2-amino-4-oxo-6-sulfanyl-7-sulfido-3,5,5a,8,9a,10-hexahydro-4H-pyrano[3,2-g]pteridin-8-yl]methoxy}phosphinato)oxy]phosphinato}adenosine + PPi  (cytosol)
   Genes: rpne:NCTC8284_03738 or rim:ROI_02470 or cbol:CGC65_20305
2. Adenylyl-Molybdopterin:Molybdate Molybdate Transferase (Amp-Forming) (rxn16583_c), EC 2.10.1.1
   Molybdate + 5'-O-{[({[(5aR,8R,9aR)-2-amino-4-oxo-6-sulfanyl-7-sulfido-3,5,5a,8,9a,10-hexahydro-4H-pyrano[3,2-g]pteridin-8-yl]methoxy}phosphinato)oxy]phosphinato}adenosine + H+ <-> Mo-molybdopterin + H2O + AMP  (cytosol)
   Genes: iva:Isova_2221 or lxl:KDY119_02433 or aai:AARI_04680

Fatty acid elongation
1. Acetyl-Coa C-Acyltransferase, Putative / 3-Ketoacyl-Coa Thiolase, Putative (rxn19980_c), EC 2.3.1.16, 2.3.1.9
   Acetyl-CoA + Butyryl-CoA <-> 3-Oxohexanoyl-CoA + CoA  (cytosol)
   Genes: spat:A0O21_06465

Tropane, piperidine and pyridine alkaloid biosynthesis
1. (E)-cinnamoyl-CoA:(R)-phenyllactate CoA-transferase (rxn07603_c), EC 2.8.3.17
   (E)-Cinnamoyl-CoA + PLCT <-> (R)-Phenyllactyl-CoA + H+ + (E)-Cinnamate  (cytosol)
   Genes: cld:CLSPO_c34120
2. pseudotropine:NADP+ 3-oxidoreductase (rxn02033_c), EC 1.1.1.206
   Tropine + NADP <-> Tropinone + NADPH + H+  (cytosol)
   Genes: cap:CLDAP_32550

Styrene degradation
1. Acrylamidase (rxn38278_c), EC 3.5.1.4
   Acrylamide + H2O -> Acrylate + NH3  (cytosol)
   Genes: fbt:D770_25305 or lagg:B0E33_10030 or csh:Closa_2302 or vei:Veis_0353
2. NIT2 (NITRILASE 2) (rxn31354_c), EC 3.5.5.1
   NH3 + PACT -> Benzyl cyanide + 2 H2O + H+  (cytosol)
   Genes: ges:VT84_22790 or rxy:Rxyl_0235

N-Glycan biosynthesis
1. GDPmannose:dolichyl-phosphate O-beta-D-mannosyltransferase (rxn05918_c), EC 2.4.1.83
   Dolichyl phosphate + H+ + GDP-mannose <-> Dolichyl phosphate D-mannose + GDP  (cytosol)
   Genes: asul:DFR86_08070 or dmt:DESME_14270 or nfr:ERS450000_03591 or rpa:RPA4057

Biosynthesis of type II polyketide backbone
1. R09259 (rxn16119_c)
   3,5,7,9,11,13,15-Heptaoxo-hexadecanoyl-[acp] <-> 7,9,12-Octaketide intermediate 1  (cytosol)
   Genes: svi:Svir_33710

citrate lyase activation
1. Atp:3'-Dephospho-Coa 5-Triphosphoribosyltransferase (rxn09320_c), EC 2.4.2.52, 2.7.8.25
   Dephospho-CoA + ATP <-> 2'-(5''-triphosphoribosyl)-3'-dephospho-CoA + Adenine  (cytosol)
   Genes: auh:AWM75_07060

S-methyl-5'-thioadenosine degradation III
1. S-Methyl-5'-Thioadenosine Amidohydrolase (rxn16503_c), EC 3.5.4.31
   5-Methylthioadenosine + H2O + H+ <-> 5'-Deoxy-5'-methylthioinosine + NH3  (cytosol)
   Genes: lacy:A4V08_20640 or cbol:CGC65_27405 or csh:Closa_3041 or barc:AOA65_0827 or bha:BH0746 or sno:Snov_4278

Lipoic acid metabolism
1. ATP:lipoate adenylyltransferase (rxn15699_c), EC 2.7.7.63
   ATP + (R)-Lipoic acid -> PPi + Lipoyl-AMP  (cytosol)
   Genes: ckl:CKL_1770
2. rxn07585 (rxn07585_c), EC 2.7.7.63
   Lipoyl-AMP + Apoprotein <-> Protein N6-(lipoyl)lysine + AMP + 2 H+  (cytosol)
   Genes: ckl:CKL_1770

Penicillin and cephalosporin biosynthesis
1. Cephalosporin-C acetylhdrolase (rxn02196_c), EC 3.1.1.41
   Cephalosporin C + H2O <-> Deacetylcephalosporin C + Acetate + H+  (cytosol)
   Genes: fgg:FSB75_00225

cyanate degradation
1. Carbonic acid hydro-lyase (rxn37640_c), EC 4.2.1.1
   H+ + H2CO3 <-> H2O + CO2  (cytosol)
   Genes: azi:AzCIB_0428 or abut:Ami103574_05385 or alg:AQULUS_11450 or ngv:CDO52_18370

trehalose degradation I (low osmolarity)
1. R06113 (rxn15074_c), EC 3.2.1.122, 3.2.1.93
   H2O + Trehalose 6-phosphate <-> beta-D-Glucose + beta-D-Glucose 6-phosphate  (cytosol)
   Genes: csh:Closa_3360 or cdf:CD630_08640

Biosynthesis of vancomycin group antibiotics
1. rxn04480 (rxn04480_c)
   dTDP 1-ester with (6R)-5,6-dihydro-4-hydroxy-6-methyl-5-oxo-2H-pyran + Pyridoxamine phosphate <-> Pyridoxal phosphate + dTDP-3-amino-2,3,6-trideoxy-D-threo-hexopyranos-4-ulose  (cytosol)
   Genes: bgz:XH91_11590 or aoz:HUE56_00815
2. rxn04476 (rxn04476_c)
   dTDP-3-amino-2,3,6-trideoxy-D-threo-hexopyranos-4-ulose + S-Adenosyl-L-methionine -> dTDP-3-amino-2,3,6-trideoxy-C-methyl-D-erythro-hexopyranos-4-ulose + S-Adenosyl-homocysteine + H+  (cytosol)
   Genes: kphy:AOZ06_22645

Phosphonate and phosphinate metabolism
1. Phosphonoacetate phosphonohydrolase (rxn00228_c), EC 3.11.1.2
   Fosfonet + H2O -> Phosphate + Acetate + H+  (cytosol)
   Genes: chel:AL346_10075
2. acetyl-CoA:demethylphosphinothricin N-acetyltransferase (rxn14043_c), EC 2.3.1.-, 2.3.1.183
   Demethylphosphinothricin + Acetyl-CoA <-> N-Adpt + CoA + H+  (cytosol)
   Genes: sct:SCAT_p1305

D-Alanine metabolism
1. ALAR (rxn38030_c), EC 5.1.1.1
   L-Alanine <-> D-Alanine  (cytosol)
   Genes: csh:Closa_1587 or rrs:RoseRS_2559
2. ALAALAr (rxn38070_c), EC 6.3.2.4
   ATP + 2 D-Alanine -> ADP + Phosphate + H+ + Ala-Ala  (cytosol)
   Genes: csh:Closa_1258 or emt:CPZ25_010890 or csh:Closa_0528

Xylene degradation
1. 2-Hydroxy-5-Methyl-Cis,Cis-Muconate 2-Oxo-5-Methyl-Cis-Muconate Isomerase (rxn03690_c), EC 5.3.2.-
   2-Hydroxy-5-methyl-cis,cis-muconate <-> 2-Oxo-5-methyl-cis-muconate  (cytosol)
   Genes: gap:GAPWK_1915

Biosynthesis of siderophore group nonribosomal peptides
1. Isochorismate Pyruvate-Lyase (Salicylate-Forming) (rxn04454_c), EC 4.2.99.21
   Isochorismate -> SALC + Pyruvate  (cytosol)
   Genes: ccl:Clocl_1776
2. Isochorismate pyruvate-hydrolase (rxn02177_c), EC 3.3.2.1
   H2O + Isochorismate <-> 2,3-Dihydroxy-2,3-dihydrobenzoate + Pyruvate  (cytosol)
   Genes: thp:BG95_01290

acetyl-CoA fermentation to butanoate II
1. (S)-3-Hydroxybutanoyl-CoA:NADP+ oxidoreductase (rxn03861_c), EC 1.1.1.157, 1.1.1.36
   3-Hydroxybutanoyl-CoA + NADP <-> NADPH + H+ + Acetoacetyl-CoA  (cytosol)
   Genes: cbol:CGC65_00470

Polyketide sugar unit biosynthesis
1. Dtdp-3-Amino-3,4,6-Trideoxy-D-Glucose:2-Oxoglutarate Aminotransferase (rxn04288_c), EC 2.6.1.-
   dTDP-3-oxo-4,6-dideoxy-D-glucose + L-Glutamate <-> dTDP-3-amino-3,4,6-trideoxy-D-glucose + 2-Oxoglutarate  (cytosol)
   Genes: bgz:XH91_11590 or aoz:HUE56_00815

fatty acid beta-oxidation II (peroxisome)
1. Acyl-Coa Oxidase (rxn35693_c), EC 1.3.3.6
   Hexanoyl-CoA + O2 -> (2E)-Hexenoyl-CoA + H2O2  (cytosol)
   Genes: roc:HF520_07045 or fnu:FN1424

enterobacterial common antigen biosynthesis
1. Udp-N-Acetyl-D-Glucosamine:Undecaprenyl-Phosphate N-Acetyl-D-Glucosamine Phosphotransferase (rxn08040_c), EC 2.7.8.33
   UDP-N-acetylglucosamine + Undecaprenylphosphate <-> Undecaprenyl diphospho N-acetyl-glucosamine + UMP  (cytosol)
   Genes: dti:Desti_2538

Synthesis and degradation of ketone bodies
1. Acetoacetate Carboxy-Lyase (Acetone-Forming) (rxn00995_c), EC 4.1.1.4
   Acetoacetate + H+ -> Acetone + CO2  (cytosol)
   Genes: src:M271_42575

L-methionine biosynthesis IV (archaea)
1. rxn41427_c, EC 2.8.1.m
   2 Reduced-ferredoxins + 3 H+ + H2S + L-Aspartate4-semialdehyde <-> 2 Oxidized-ferredoxins + H2O + Homocysteine  (cytosol)

superpathway of phospholipid biosynthesis I (bacteria)
1. Rxnqt-4383.M (rxn28238_c), EC 2.3.1.15
   Glycerol-3-phosphate + strcoa <-> CoA + 1-octadecanoyl-sn-glycerol 3-phosphate  (cytosol)

L-lysine biosynthesis I
1. Dihydrodipicolinic Acid Synthase (rxn19487_c), EC 4.2.1.52
   Pyruvate + L-Aspartate4-semialdehyde -> 2 H2O + H+ + Dihydrodipicolinate  (cytosol)

iron reduction and absorption
1. RXN-9458.ce (rxn25583_c)
   2 Fe2+ [extracellular] <-> 2 Fe2+ [cytosol]

type IV lipoteichoic acid biosynthesis (S. pneumoniae)
1. choline transport via diffusion (extracellular to periplasm) (rxn08214_c)
   Choline [extracellular] <-> Choline [cytosol]

assimilatory sulfate reduction II
1. SULFITE-REDUCTASE-FERREDOXIN-RXN (rxn27266_c), EC 1.8.7.1
   3 H2O + H2S + 6 Oxidized-ferredoxins <-> 6 H+ + Sulfite + 6 Reduced-ferredoxins  (cytosol)